CP000712 (sDiegoMart/coralme): Cysteine Metabolism
Organism: an organism or community that the file does not name
10 reactions and 14 genes.
The model file names no subsystems; reactions are grouped by the subsystem or pathway that their identifiers have in BiGG, VMH, KEGG or MetaCyc, so a group may be only a fragment of its pathway.

1. Adenylyl-sulfate kinase, EC 2.7.1.25, 2.7.7.4
   ATP + Adenosine 5'-phosphosulfate → ADP + H+ + 3'-Phosphoadenylyl sulfate  (cytosol)
   Genes: G_PA14_57720 [Pput_4422] and G_PA14_57710 [Pput_4421]

2. Phosphoadenylyl-sulfate reductase (thioredoxin), EC 1.8.4.8
   3'-Phosphoadenylyl sulfate + Reduced thioredoxin → 2 H+ + Adenosine 3',5'-bisphosphate + Sulfite + Oxidized thioredoxin  (cytosol)
   Genes: (G_PA14_41840 [Pput_3442] and G_PA14_11340 [Pput_0545]) or (G_PA14_41840 [Pput_3442] and G_PA14_69200 [Pput_5124])

3. 3',5'-bisphosphate nucleotidase, EC 3.1.3.7, 3.1.3.97
   H2O + Adenosine 3',5'-bisphosphate → Phosphate + AMP  (cytosol)
   Genes: G_PA14_68370 [Pput_0276]

4. Sulfite reductase (NADPH2), EC 1.8.1.2
   5 H+ + 3 NADPH + Sulfite → 3 H2O + 3 NADP+ + Hydrogen sulfide  (cytosol)
   Genes: G_PA14_40770 [Pput_3324] or G_PA14_40770 [Pput_3324] or G_PA14_58560 [Pput_0890]

5. Cysteine synthase, EC 2.5.1.47, 2.5.1.65
   O-Acetyl-L-serine + Hydrogen sulfide → H+ + L-Cysteine + Acetate  (cytosol)
   Genes: G_PA14_29110 [Pput_1318] or G_PA14_52210 [Pput_4064]

6. Phosphoadenylyl-sulfate reductase (glutaredoxin), EC 1.8.4.8
   3'-Phosphoadenylyl sulfate + Glutaredoxin (reduced) → 2 H+ + Adenosine 3',5'-bisphosphate + Sulfite + Glutaredoxin (oxidized)  (cytosol)
   Genes: G_PA14_41840 [Pput_3442] and G_PA14_67740 [Pput_4927]

7. Alanyl aminopeptidase (cys-gly), EC 3.4.11.1, 3.4.11.2, 3.4.11.23, 3.4.13.-, 3.4.13.18
   H2O + Cys-Gly → L-Cysteine + Glycine  (cytosol)
   Genes: G_PA14_24270 [Pput_3725] or G_PA14_14470 [Pput_1018]

8. Serine O-acetyltransferase, EC 2.3.1.30
   Acetyl-CoA + L-Serine ⇌ CoA + O-Acetyl-L-serine  (cytosol)
   Genes: G_PA14_14700 [Pput_0870]

9. O-acetyl-L-serine sulfhydrylase, EC 2.5.1.47
   O-Acetyl-L-serine + Thiosulfate → Acetate + S-Sulfo-L-cysteine  (cytosol)
   Genes: G_PA14_52210 [Pput_4064]

10. S-sulfo-L-cysteine sulfite lyase
   S-Sulfo-L-cysteine + 2 Reduced glutathione → H+ + Sulfite + L-Cysteine + Oxidized glutathione  (cytosol)